agita_genomic (mishakula-group/Dechloromonas_agitata_GSM): Pyrimidine metabolism
Organism: an organism or community that the file does not name
11 reactions and 12 genes.
The model file names no subsystems; reactions are grouped by the subsystem or pathway that their identifiers have in BiGG, VMH, KEGG or MetaCyc, so a group may be only a fragment of its pathway.

- H2O0 [agitata_c] + UDP-glucose0 [agitata_c] + 0.01 agitata_rxn00212_agitata_c0_agitata_c upper bound [fraction_reaction] → Glucose-1-phosphate0 [agitata_c] + 2 H+0 [agitata_c] + UMP0 [agitata_c]. UDP-glucose glucophosphohydrolase (EC 3.6.1.9, 3.6.1.12, 3.6.1.65), encoded by agitata_NZ_KI912532_1_3502391_3501948 or agitata_NZ_KI912532_1_676148_675546. MetaNetX MNXR105070.
- ADP0 [agitata_c] + 2'-Deoxy-5-hydroxymethylcytidine-5'-diphosphate0 [agitata_c] + 0.01 agitata_rxn00108_agitata_c0_agitata_c upper bound [fraction_reaction] ⇌ ATP0 [agitata_c] + 5-Hydroxymethyldeoxycytidylate0 [agitata_c] + H+0 [agitata_c] + 0.01 agitata_rxn00108_agitata_c0_agitata_c lower bound [fraction_reaction]. ATP:5-hydroxymethyldeoxycytidylate phosphotransferase (EC 2.7.4.12, 2.7.4.13, 2.7.4.9), encoded by agitata_NZ_KI912532_1_1263520_1264131 or agitata_NZ_KI912532_1_2754428_2753820. KEGG R00140; MetaNetX MNXR106406.
- ATP0 [agitata_c] + 2'-Deoxy-5-hydroxymethylcytidine-5'-diphosphate0 [agitata_c] + 0.01 agitata_rxn00107_agitata_c0_agitata_c upper bound [fraction_reaction] ⇌ ADP0 [agitata_c] + 2'-Deoxy-5-hydroxymethylcytidine-5'-triphosphate0 [agitata_c] + 0.01 agitata_rxn00107_agitata_c0_agitata_c lower bound [fraction_reaction]. ATP:2'-deoxy-5-hydroxymethylcytidine-5'-diphosphate phosphotransferase (EC 2.7.4.6), encoded by agitata_NZ_KI912532_1_2132336_2132755. KEGG R00139; MetaNetX MNXR106405.
- CTP0 [agitata_c] + H2O0 [agitata_c] + H+0 [agitata_c] + 0.01 agitata_DCTPD2_agitata_c upper bound [fraction_reaction] → NH30 [agitata_c] + UTP0 [agitata_c]. CTP aminohydrolase (EC 3.5.4.13), encoded by agitata_NZ_KI912532_1_1496847_1497407. KEGG R00568; MetaNetX MNXR97202.
- H+0 [agitata_c] + IDP0 [agitata_c] + Phosphoenolpyruvate0 [agitata_c] + 0.01 agitata_PYK5_agitata_c lower bound [fraction_reaction] → ITP0 [agitata_c] + Pyruvate0 [agitata_c]. ITP:pyruvate 2-O-phosphotransferase (EC 2.7.1.40), encoded by agitata_NZ_KI912532_1_320533_321948. KEGG R00724; MetaNetX MNXR103374.
- 3-Ureidopropanoate0 [agitata_c] + H2O0 [agitata_c] + 2 H+0 [agitata_c] + 0.01 agitata_BUPN_agitata_c upper bound [fraction_reaction] → beta-Alanine0 [agitata_c] + CO20 [agitata_c] + NH30 [agitata_c]. N-Carbamoyl-beta-alanine amidohydrolase (EC 3.5.1.6), encoded by agitata_NZ_KI912532_1_1831472_1832281. KEGG R00905; MetaNetX MNXR96347.
- H+0 [agitata_c] + NADPH0 [agitata_c] + trdox0 [agitata_c] + 0.01 agitata_TDSRh_agitata_c upper bound [fraction_reaction] → NADP0 [agitata_c] + trdrd0 [agitata_c]. NADPH:oxidized-thioredoxin oxidoreductase (EC 1.8.1.9, 1.6.4.5), encoded by agitata_NZ_KI912532_1_3294068_3295003. KEGG R02016; MetaNetX MNXR104766.
- dCTP0 [agitata_c] + 2 H2O0 [agitata_c] + 0.01 agitata_rxn05059_agitata_c0_agitata_c upper bound [fraction_reaction] → dUMP0 [agitata_c] + H+0 [agitata_c] + NH30 [agitata_c] + PPi0 [agitata_c]. dCTP aminohydrolase (dUMP-forming) (EC 3.5.4.30), no gene assigned. KEGG R07307; MetaNetX MNXR110979.
- H2O0 [agitata_c] + Uridine0 [agitata_c] + 0.01 agitata_rxn15118_agitata_c0_agitata_c upper bound [fraction_reaction] ⇌ beta-D-Ribofuranose0 [agitata_c] + Uracil0 [agitata_c] + 0.01 agitata_rxn15118_agitata_c0_agitata_c lower bound [fraction_reaction]. Uridine ribohydrolase (EC 3.2.2.3), encoded by agitata_NZ_KI912532_1_2619695_2621293 or agitata_NZ_KI912532_1_49887_51632.
- TTP0 [agitata_c] + H2O0 [agitata_c] + 0.01 agitata_rxn38189_agitata_c0_agitata_c upper bound [fraction_reaction] → dTDP0 [agitata_c] + H+0 [agitata_c] + Phosphate0 [agitata_c]. NUCLEOSIDE-TRIPHOSPHATASE-RXN.d.maizeexp.TDP_TTP (EC 3.6.1.15), no gene assigned.
- Cytidine0 [agitata_c] + Phosphate0 [agitata_c] + 0.01 agitata_PYNP1_agitata_c upper bound [fraction_reaction] ⇌ Cytosine0 [agitata_c] + Ribose 1-phosphate0 [agitata_c] + 0.01 agitata_PYNP1_agitata_c lower bound [fraction_reaction]. Cytidine:orthophosphate alpha-D-ribosyltransferase (EC 2.4.2.2, 2.4.2.3), encoded by agitata_NZ_KI912532_1_2083391_2083699. KEGG R02296; MetaNetX MNXR103376.